Organism: Saccharomyces cerevisiae
Category: Metabolite Pathway / Metabolic

Summary:
Phosphatidyl ethanolamine reacts with S-adenosylmethionine through a phosphatdylethanolamine N-methyltransferase resulting in the release of hydrogen ion and S-adenosylhomocysteine an a PE-NMe. The PE-NMe reacts with S'-adenosylmethionine through a phosphotidyl-N-methylethanolamine N-methyltransferase resulting in the release of hydrogen ion, s-adenosylhomocysteine and PE-NMe2. The PE-NMe2 reacts with s-adenosylmethionine through a phosphotidyl-N-methylethanolamine N-methyltransferase resuilting in the release of hydrogen ion, s-adenosylhomocysteine and PC

Proteins:
Phosphatidyl-N-methylethanolamine N-methyltransferase (OPI3, P05375); Phosphatidylethanolamine N-methyltransferase (CHO2, P05374)

Metabolites:
Hydrogen Ion; PC(15:1(9Z)/18:0); PE(15:1(9Z)/18:0); PE-NMe(15:1(9Z)/18:0); PE-NMe2(15:1(9Z)/18:0); S-Adenosylhomocysteine; S-Adenosylmethionine

Reactions:
1. PE(15:1(9Z)/18:0) + S-Adenosylmethionine => PE-NMe(15:1(9Z)/18:0) + S-Adenosylhomocysteine + Hydrogen Ion; enzyme: Phosphatidylethanolamine N-methyltransferase (CHO2); EC 2.1.1.17
2. PE-NMe(15:1(9Z)/18:0) + S-Adenosylmethionine => S-Adenosylhomocysteine + PE-NMe2(15:1(9Z)/18:0) + Hydrogen Ion; enzyme: Phosphatidyl-N-methylethanolamine N-methyltransferase (OPI3); EC 2.1.1.17,2.1.1.71
3. PE-NMe2(15:1(9Z)/18:0) + S-Adenosylmethionine => S-Adenosylhomocysteine + PC(15:1(9Z)/18:0) + Hydrogen Ion; enzyme: Phosphatidyl-N-methylethanolamine N-methyltransferase (OPI3)

References:
PMID 20656373, PMID 11115895, PMID 16246068, PMID 8585325, PMID 2445736, PMID 9169869, PMID 8840504, PMID 8641269

Pathway: Phosphatidylcholine Biosynthesis PC(15:1(9Z)/18:0) (SMP0002625, PW002895)